bin9.mdl (vicru93/Community-scale-metabolic-modelling-in-AD): One carbon pool by folate
Organism: an organism or community that the file does not name
9 reactions and 11 genes.
The model file names no subsystems; reactions are grouped by the subsystem or pathway that their identifiers have in BiGG, VMH, KEGG or MetaCyc, so a group may be only a fragment of its pathway.

1. 5-methyltetrahydrofolate:NADP+ oxidoreductase, EC 1.5.1.20
   NADP + 5-Methyltetrahydrofolate <=> NADPH + H+ + 5-10-Methylenetetrahydrofolate  (cytosol)
   Genes: bin9_IDBA_re-assembly_contigs.fa_assembly.RAST.CDS.519 and bin9_IDBA_re-assembly_contigs.fa_assembly.RAST.CDS.519_mRNA

2. 5,10-methylenetetrahydrofolate:NADP+ oxidoreductase, EC 1.5.1.5
   NADP + 5-10-Methylenetetrahydrofolate <=> NADPH + 5-10-Methenyltetrahydrofolate  (cytosol)
   Genes: bin9_IDBA_re-assembly_contigs.fa_assembly.RAST.CDS.347

3. 5,10-Methenyltetrahydrofolate 5-hydrolase(decyclizing), EC 3.5.4.9
   H2O + 5-10-Methenyltetrahydrofolate <=> H+ + 10-Formyltetrahydrofolate  (cytosol)
   Genes: bin9_IDBA_re-assembly_contigs.fa_assembly.RAST.CDS.347

4. rxn03005, EC 2.1.2.2
   2 H+ + Tetrahydrofolate + N-Formyl-GAR <=> H2O + 5-10-Methenyltetrahydrofolate + GAR  (cytosol)
   Genes: bin9_IDBA_re-assembly_contigs.fa_assembly.RAST.CDS.227_mRNA and bin9_IDBA_re-assembly_contigs.fa_assembly.RAST.CDS.227

5. S-Aminomethyldihydrolipoylprotein:(6S)-tetrahydrofolate aminomethyltransferase (ammonia-forming), EC 2.1.2.10
   H2O + 5-10-Methenyltetrahydrofolate <=> H+ + 5-Formyltetrahydrofolate  (cytosol)
   Genes: bin9_IDBA_re-assembly_contigs.fa_assembly.RAST.CDS.414 and bin9_IDBA_re-assembly_contigs.fa_assembly.RAST.CDS.414_mRNA

6. 5-Formyltetrahydrofolate cyclo-ligase (ADP-forming), EC 6.3.3.2
   ATP + 5-Formyltetrahydrofolate => ADP + Phosphate + 5-10-Methenyltetrahydrofolate  (cytosol)
   Genes: bin9_IDBA_re-assembly_contigs.fa_assembly.RAST.CDS.409_mRNA and bin9_IDBA_re-assembly_contigs.fa_assembly.RAST.CDS.409

7. 5-methyltetrahydrofolate:NAD+ oxidoreductase, EC 1.5.1.20
   NAD + 5-Methyltetrahydrofolate <=> NADH + H+ + 5-10-Methylenetetrahydrofolate  (cytosol)
   Genes: bin9_IDBA_re-assembly_contigs.fa_assembly.RAST.CDS.519 and bin9_IDBA_re-assembly_contigs.fa_assembly.RAST.CDS.519_mRNA

8. 5,6,7,8-Tetrahydrofolate:NADP+ oxidoreductase, EC 1.5.1.3
   NADP + Tetrahydrofolate <=> NADPH + H+ + Dihydrofolate  (cytosol)
   Genes: bin9_IDBA_re-assembly_contigs.fa_assembly.RAST.CDS.2249_mRNA and bin9_IDBA_re-assembly_contigs.fa_assembly.RAST.CDS.2249

9. Dihydrofolate:NADP+ oxidoreductase, EC 1.5.1.3
   NADP + Dihydrofolate <=> NADPH + H+ + Folate  (cytosol)
   Genes: bin9_IDBA_re-assembly_contigs.fa_assembly.RAST.CDS.2249_mRNA and bin9_IDBA_re-assembly_contigs.fa_assembly.RAST.CDS.2249

Genes: bin9_IDBA_re-assembly_contigs.fa_assembly.RAST.CDS.519, bin9_IDBA_re-assembly_contigs.fa_assembly.RAST.CDS.519_mRNA, bin9_IDBA_re-assembly_contigs.fa_assembly.RAST.CDS.347, bin9_IDBA_re-assembly_contigs.fa_assembly.RAST.CDS.409_mRNA, bin9_IDBA_re-assembly_contigs.fa_assembly.RAST.CDS.409, bin9_IDBA_re-assembly_contigs.fa_assembly.RAST.CDS.227_mRNA, bin9_IDBA_re-assembly_contigs.fa_assembly.RAST.CDS.227, bin9_IDBA_re-assembly_contigs.fa_assembly.RAST.CDS.414, bin9_IDBA_re-assembly_contigs.fa_assembly.RAST.CDS.414_mRNA, bin9_IDBA_re-assembly_contigs.fa_assembly.RAST.CDS.2249_mRNA, bin9_IDBA_re-assembly_contigs.fa_assembly.RAST.CDS.2249